A KEGG organism pathway
Organism: Brucella abortus S19 (Prokaryotes > Bacteria > Alphaproteobacteria > Brucella)
Projected from a reference pathway through KEGG orthologs, so not all of it need apply to this organism.

## Reactions
1-Hydroxymethylnaphthalene => 1-Naphthaldehyde. 1-Hydroxymethylnaphthalene + NAD+ <=> 1-Naphthaldehyde + NADH + H+ (R06917, EC 1.1.1.1). Catalysed by S-(hydroxymethyl)glutathione dehydrogenase / alcohol dehydrogenase: BAbS19_I01220; alcohol dehydrogenase, propanol-preferring: BAbS19_I01920.
(2-Naphthyl)methanol => 2-Naphthaldehyde. (2-Naphthyl)methanol + NAD+ <=> 2-Naphthaldehyde + NADH + H+ (R06927, EC 1.1.1.1). Catalysed by S-(hydroxymethyl)glutathione dehydrogenase / alcohol dehydrogenase: BAbS19_I01220; alcohol dehydrogenase, propanol-preferring: BAbS19_I01920.

Name of this pathway: Naphthalene degradation - Brucella abortus S19
KEGG pathway bmc00626
Class: Metabolism > Xenobiotics biodegradation and metabolism
